A KEGG organism pathway
Organism: Shigella dysenteriae Sd197 (Prokaryotes > Bacteria > Enterobacteria > Shigella)
The steps and any description are KEGG's general ones. This genome's genes are matched to them by orthology.

## Genes
mutS (SDY_2933): methyl-directed mismatch repair [K03555]
mutL (SDY_4419): MutL [K03572]
mutH (SDY_3048): methyl-directed mismatch repair [K03573]
uvrD (SDY_3932): DNA-dependent ATPase I and helicase II [K03657; EC 5.6.2.4]
sbcB (SDY_2231): exonuclease I [K01141; EC 3.1.11.1]
xseA (SDY_2705): exonuclease VII, large subunit [K03601; EC 3.1.11.6]
xseB (SDY_0308): exonuclease VII, small subunit [K03602; EC 3.1.11.6]
SDY_1130: conserved hypothetical protein [K10857; EC 3.1.11.-]
recJ (SDY_3190): ssDNA exonuclease, 5' --> 3' specific [K07462; EC 3.1.-.-]
ssb (SDY_4508): ssDNA-binding protein [K03111]
dnaE (SDY_0200): DNA polymerase III, alpha subunit [K02337; EC 2.7.7.7]
dnaN (SDY_4183): DNA polymerase III, beta-subunit [K02338; EC 2.7.7.7]
dnaX (SDY_0449): DNA polymerase III, tau and gamma subunits [K02343; EC 2.7.7.7]
holA (SDY_0562): DNA polymerase III, delta subunit [K02340; EC 2.7.7.7]
holB (SDY_2051): DNA polymerase III, delta prime subunit [K02341; EC 2.7.7.7]
dnaQ (SDY_0234): DNA polymerase III, epsilon subunit [K02342; EC 2.7.7.7]
holE (SDY_1128): DNA polymerase III, theta subunit [K02345; EC 2.7.7.7]
holC (SDY_4283): DNA polymerase III, chi subunit [K02339; EC 2.7.7.7]
holD (SDY_4631): DNA polymerase III, psi subunit [K02344; EC 2.7.7.7]
lig (SDY_2608): DNA ligase [K01972; EC 6.5.1.2]
dam (SDY_3692): DNA adenine methylase [K06223; EC 2.1.1.72]

The pathway described above: Mismatch repair - Shigella dysenteriae Sd197
KEGG pathway sdy03430
Class: Genetic Information Processing > Replication and repair
